Path2Models BMID000000141794: Purine metabolism
Organism: Halanaerobium sp. (strain sapolanicus)
92 reactions and 91 genes.
The model assigns no subsystems; reactions are grouped by the KEGG pathway of their KEGG reaction, so a group may be only a fragment of its pathway. Arrows are two-way because the pipeline did not curate directions.

1. ATP:pyruvate 2-O-phosphotransferase, EC 2.7.1.40
   pyruvate + ATP ⇌ H(+) + ADP + phosphoenolpyruvate  (intracellular)
   Genes: Halsa_1816 or MetaCyc_GHYV_1859_MONOMER
   KEGG R00200

2. GTP:pyruvate 2-O-phosphotransferase, EC 2.7.1.40
   H(+) + pyruvate + GTP ⇌ H(+) + GDP(2-) + phosphoenolpyruvate  (intracellular)
   Genes: Halsa_1816
   KEGG R00430

3. 2'-Deoxyguanosine 5'-diphosphate:oxidized-thioredoxin 2'-oxidoreductase, EC 1.17.4.1
   thioredoxin + GDP(2-) ⇌ thioredoxin disulfide + H2O + dGDP  (intracellular)
   Genes: Halsa_0027
   KEGG R02019

4. ATP:dGMP phosphotransferase, EC 2.7.4.12, 2.7.4.8
   dGDP + ADP ⇌ ATP + dGMP(2-)  (intracellular)
   Genes: Halsa_1586
   KEGG R02090

5. 2'-Deoxyguanosine 5'-monophosphate phosphohydrolase, EC 3.1.3.2, 3.1.3.31, 3.1.3.5, 3.1.3.6, 3.6.1.11
   H2O + dGMP(2-) ⇌ 2'-deoxyguanosine + phosphate  (intracellular)
   Genes: Halsa_1290
   KEGG R01968

6. Deoxyguanosine:orthophosphate ribosyltransferase, EC 2.4.2.1, 2.4.2.4
   guanine + 2-deoxy-alpha-D-ribose 1-phosphate(2-) ⇌ 2'-deoxyguanosine + phosphate  (intracellular)
   Genes: Halsa_0963 or Halsa_1381 or MetaCyc_GHYV_976_MONOMER
   KEGG R01969

7. dGTP triphosphohydrolase, EC 3.1.5.1
   H2O + dGTP(3-) ⇌ H(+) + triphosphate(4-) + 2'-deoxyguanosine  (intracellular)
   Genes: Halsa_1661 or MetaCyc_GHYV_1702_MONOMER
   KEGG R01856

8. ATP:deoxyguanosine 5'-phosphotransferase, EC 2.7.1.113, 2.7.1.74
   H(+) + dGMP(2-) + ADP ⇌ ATP + 2'-deoxyguanosine  (intracellular)
   Genes: Halsa_1290
   KEGG R01967

9. 2'-Deoxyguanosine 5'-triphosphate diphosphohydrolase, EC 3.5.4.25, 3.6.1.-, 3.6.1.19, 3.6.1.23, 3.6.1.55, 3.6.1.56
   H2O + dGTP(3-) ⇌ H(+) + diphosphate(3-) + dGMP(2-)  (intracellular)
   Genes: Halsa_0875
   KEGG R01855

10. 5-phosphoribosylamine:diphosphate phospho-alpha-D-ribosyltransferase (glutamate-amidating), EC 2.4.2.14
   H2O + L-glutamine zwitterion + 5-phosphoribosyl diphosphate ⇌ diphosphate(3-) + 5-phosphonato-D-ribosylaminium(1-) + L-glutamate  (intracellular)
   Genes: Halsa_2249 or MetaCyc_GHYV_2315_MONOMER
   KEGG R01072

11. Xanthosine-5'-phosphate:L-glutamine amido-ligase (AMP-forming), EC 6.3.4.1, 6.3.5.2
   H2O + 5'-xanthylate(2-) + ATP + L-glutamine zwitterion ⇌ 2 H(+) + diphosphate(3-) + GMP(3-) + AMP + L-glutamate  (intracellular)
   Genes: Halsa_1849 or MetaCyc_GHYV_213_MONOMER or MetaCyc_GHYV_1892_MONOMER
   KEGG R01231

12. 5'-Phosphoribosylformylglycinamide:L-glutamine amido-ligase (ADP-forming), EC 6.3.5.3
   H2O + ATP + L-glutamine zwitterion + N(2)-formyl-N(1)-(5-phospho-D-ribosyl)glycinamide(2-) ⇌ H(+) + 2-(Formamido)-N1-(5-prime-phosphoribosyl)acetamidine + ADP + L-glutamate + phosphate  (intracellular)
   Genes: Halsa_2023 or MetaCyc_GHYV_2088_MONOMER
   KEGG R04463

13. 2-(Formamido)-N1-(5-phosphoribosyl)acetamidine cyclo-ligase (ADP-forming), EC 6.3.3.1
   H(+) + ATP + 2-(Formamido)-N1-(5-prime-phosphoribosyl)acetamidine ⇌ H(+) + 5-amino-1-(5-phosphonato-D-ribosyl)imidazol-3-ium + ADP + phosphate  (intracellular)
   Genes: Halsa_2248 or MetaCyc_GHYV_2314_MONOMER
   KEGG R04208

14. 5-amino-1-(5-phospho-D-ribosyl)imidazole:carbon-dioxide ligase (ADP-forming), EC 6.3.4.18
   2 H(+) + 5-carboxylatoamino-1-(5-O-phosphonato-D-ribosyl)imidazole(3-) + ADP + phosphate ⇌ ATP + 5-amino-1-(5-phosphonato-D-ribosyl)imidazol-3-ium + bicarbonate  (intracellular)
   Genes: Halsa_2253 or MetaCyc_GHYV_2319_MONOMER
   KEGG R07404

15. 1-(5-phospho-D-ribosyl)-5-amino-4-imidazolecarboxylate carboxy-lyase, EC 4.1.1.21
   2 H(+) + 5-amino-1-(5-phosphonato-D-ribosyl)imidazole-4-carboxylate ⇌ CO(2) + 5-amino-1-(5-phosphonato-D-ribosyl)imidazol-3-ium  (intracellular)
   Genes: MetaCyc_GHYV_2318_MONOMER or MetaCyc_GHYV_2319_MONOMER
   KEGG R04209

16. allantoate amidinohydrolase (decarboxylating), EC 3.5.3.9
   2 H(+) + H2O + allantoate ⇌ CO(2) + NH4(+) + (S)-2-ureidoglycine  (intracellular)
   Genes: Halsa_0318
   KEGG R02423

17. R04732, EC 4.1.1.-
   H(+) + CO(2) + 4-aminoimidazole ⇌ H(+) + 5-Amino-4-imidazole carboxylate  (intracellular)
   KEGG R04732

18. R04857, EC 3.5.3.-
   H(+) + H(+) + H2O + 4-ureido-5-imidazole carboxylate ⇌ CO(2) + NH4(+) + 5-Amino-4-imidazole carboxylate  (intracellular)
   KEGG R04857

19. ATP:carbamate phosphotransferase, EC 2.7.2.2
   2 H(+) + carbamoyl phosphate(2-) + ADP ⇌ CO(2) + NH4(+) + ATP  (intracellular)
   KEGG R00150

20. Adenine aminohydrolase, EC 3.5.4.2
   H(+) + adenine + H2O ⇌ NH4(+) + hypoxanthine  (intracellular)
   Genes: Halsa_2098 or MetaCyc_GHYV_2163_MONOMER
   KEGG R01244

21. Deoxyinosine:orthophosphate ribosyltransferase, EC 2.4.2.1, 2.4.2.4
   hypoxanthine + 2-deoxy-alpha-D-ribose 1-phosphate(2-) ⇌ phosphate + 2'-deoxyinosine  (intracellular)
   Genes: Halsa_0963 or Halsa_1381 or MetaCyc_GHYV_976_MONOMER
   KEGG R02748

22. Deoxyadenosine aminohydrolase, EC 3.5.4.17, 3.5.4.4
   H(+) + H2O + 2'-deoxyadenosine ⇌ NH4(+) + 2'-deoxyinosine  (intracellular)
   KEGG R02556

23. Xanthosine-5'-phosphate:ammonia ligase (AMP-forming), EC 6.3.4.1, 6.3.5.2
   2 H(+) + diphosphate(3-) + GMP(3-) + AMP ⇌ NH4(+) + 5'-xanthylate(2-) + ATP  (intracellular)
   Genes: Halsa_1849 or MetaCyc_GHYV_1892_MONOMER
   KEGG R01230

24. Guanine aminohydrolase, EC 3.5.4.3
   H(+) + H2O + guanine ⇌ NH4(+) + 9H-xanthine  (intracellular)
   KEGG R01676

25. Adenosine aminohydrolase, EC 3.5.4.4
   H(+) + H2O + adenosine ⇌ NH4(+) + inosine  (intracellular)
   KEGG R01560

26. Inosine 5'-monophosphate phosphohydrolase, EC 3.1.3.1, 3.1.3.31, 3.1.3.5
   inosine + phosphate ⇌ IMP(2-) + H2O  (intracellular)
   Genes: Halsa_1290 or MetaCyc_GHYV_946_MONOMER
   KEGG R01126

27. IMP:L-aspartate ligase (GDP-forming), EC 6.3.4.4
   H(+) + IMP(2-) + L-aspartate(1-) + GTP ⇌ 2 H(+) + GDP(2-) + N(6)-(1,2-dicarboxylatoethyl)-AMP(4-) + phosphate  (intracellular)
   Genes: Halsa_2347 or MetaCyc_GHYV_2414_MONOMER
   KEGG R01135

28. N6-(1,2-dicarboxyethyl)AMP AMP-lyase (fumarate-forming), EC 4.3.2.2
   AMP + fumarate(2-) ⇌ N(6)-(1,2-dicarboxylatoethyl)-AMP(4-)  (intracellular)
   Genes: Halsa_2251 or Halsa_2348 or MetaCyc_GHYV_2415_MONOMER
   KEGG R01083

29. ATP:GMP phosphotransferase, EC 2.7.4.8
   H(+) + GMP(3-) + ATP ⇌ GDP(2-) + ADP  (intracellular)
   Genes: Halsa_1586 or MetaCyc_GHYV_1619_MONOMER
   KEGG R00332

30. polyribonucleotide:phosphate guanylyltransferase, EC 2.7.7.8
   A 3'-phosphopolynucleotide + phosphate ⇌ GDP(2-) + A 3'-phosphopolynucleotide  (intracellular)
   Genes: Halsa_1323
   KEGG R00439

31. polyribonucleotide:phosphate adenylyltransferase, EC 2.7.7.8
   A 3'-phosphopolynucleotide + phosphate ⇌ A 3'-phosphopolynucleotide + ADP  (intracellular)
   Genes: Halsa_1323
   KEGG R00437

32. ATP:polynucleotide adenylyltransferase, EC 2.7.7.19, 2.7.7.48, 2.7.7.6
   ATP + A 3'-phosphopolynucleotide ⇌ diphosphate(3-) + A 3'-phosphopolynucleotide  (intracellular)
   Genes: Halsa_1585 or Halsa_1894 or Halsa_1928 or Halsa_1929
   KEGG R00435

33. GTP:RNA guanylyltransferase (DNA-directed), EC 2.7.7.48, 2.7.7.6
   A 3'-phosphopolynucleotide + GTP ⇌ diphosphate(3-) + A 3'-phosphopolynucleotide  (intracellular)
   Genes: Halsa_1585 or Halsa_1894 or Halsa_1928 or Halsa_1929
   KEGG R00441

34. Deoxyadenosine 5'-triphosphate:DNA deoxynucleotidyltransferase (DNA-directed), EC 2.7.7.7
   diphosphate(3-) + DNA ⇌ dATP + DNA  (intracellular)
   Genes: Halsa_0002 or Halsa_0336 or Halsa_0343 or Halsa_1333 or Halsa_1690 or Halsa_1751 or Halsa_1820
   KEGG R00375

35. 2'-Deoxyadenosine 5'-triphosphate:oxydized-thioredoxin 2'-oxidoreductase, EC 1.17.4.2
   thioredoxin + ATP ⇌ thioredoxin disulfide + H2O + dATP  (intracellular)
   Genes: Halsa_2240
   KEGG R02014

36. dATP:pyruvate 2-O-phosphotransferase, EC 2.7.1.40
   pyruvate + dATP ⇌ H(+) + dADP + phosphoenolpyruvate  (intracellular)
   Genes: Halsa_1816
   KEGG R01138

37. 2'-Deoxyadenosine 5'-diphosphate:oxidized-thioredoxin 2'-oxidoreductase, EC 1.17.4.1
   thioredoxin + ADP ⇌ thioredoxin disulfide + H2O + dADP  (intracellular)
   Genes: Halsa_0027
   KEGG R02017

38. ATP:dAMP phosphotransferase, EC 2.7.4.11, 2.7.4.3
   dADP + ADP ⇌ ATP + dAMP  (intracellular)
   Genes: Halsa_1901
   KEGG R01547

39. 2'-Deoxyadenosine 5'-monophosphate phosphohydrolase, EC 3.1.3.5
   H2O + dAMP ⇌ 2'-deoxyadenosine + phosphate  (intracellular)
   Genes: Halsa_1290
   KEGG R02088

40. Deoxyadenosine:orthophosphate ribosyltransferase, EC 2.4.2.1, 2.4.2.4
   adenine + 2-deoxy-alpha-D-ribose 1-phosphate(2-) ⇌ 2'-deoxyadenosine + phosphate  (intracellular)
   Genes: Halsa_0963 or Halsa_1381 or MetaCyc_GHYV_976_MONOMER
   KEGG R02557

41. ATP:deoxyadenosine 5'-phosphotransferase, EC 2.7.1.74, 2.7.1.76
   H(+) + dAMP + ADP ⇌ ATP + 2'-deoxyadenosine  (intracellular)
   Genes: Halsa_1290
   KEGG R02089

42. ATP:dADP phosphotransferase, EC 2.7.4.6
   ATP + dADP ⇌ dATP + ADP  (intracellular)
   Genes: Halsa_1816
   KEGG R01137

43. 2'-Deoxyguanosine 5'-triphosphate:oxydized-thioredoxin 2'-oxidoreductase, EC 1.17.4.2
   thioredoxin + GTP ⇌ thioredoxin disulfide + H2O + dGTP(3-)  (intracellular)
   Genes: Halsa_2240
   KEGG R02020

44. Deoxyguanosine 5'-triphosphate:DNA deoxynucleotidyltransferase (DNA-directed), EC 2.7.7.7
   diphosphate(3-) + DNA ⇌ dGTP(3-) + DNA  (intracellular)
   Genes: Halsa_0002 or Halsa_0336 or Halsa_0343 or Halsa_1333 or Halsa_1690 or Halsa_1751 or Halsa_1820
   KEGG R00376

45. dGTP:pyruvate 2-O-phosphotransferase, EC 2.7.1.40
   pyruvate + dGTP(3-) ⇌ H(+) + dGDP + phosphoenolpyruvate  (intracellular)
   Genes: Halsa_1816
   KEGG R01858

46. ATP:dGDP phosphotransferase, EC 2.7.4.6
   H(+) + ATP + dGDP ⇌ dGTP(3-) + ADP  (intracellular)
   Genes: Halsa_1816
   KEGG R01857

47. AMP:diphosphate phospho-D-ribosyltransferase, EC 2.4.2.7, 2.4.2.8
   adenine + 5-phosphoribosyl diphosphate ⇌ diphosphate(3-) + AMP  (intracellular)
   Genes: Halsa_1643 or MetaCyc_GHYV_1682_MONOMER
   KEGG R00190

48. IMP:diphosphate phospho-D-ribosyltransferase, EC 2.4.2.8
   hypoxanthine + 5-phosphoribosyl diphosphate ⇌ diphosphate(3-) + IMP(2-)  (intracellular)
   Genes: Halsa_1697 or Halsa_1967 or MetaCyc_GHYV_1737_MONOMER or MetaCyc_GHYV_1738_MONOMER or MetaCyc_GHYV_2016_MONOMER
   KEGG R01132

49. IMP:NAD+ oxidoreductase, EC 1.1.1.205
   H(+) + NADH(2-) + 5'-xanthylate(2-) ⇌ IMP(2-) + H2O + NAD(+)  (intracellular)
   Genes: Halsa_0339 or MetaCyc_GHYV_348_MONOMER
   KEGG R01130

50. Inosine 5'-triphosphate pyrophosphohydrolase, EC 3.6.1.-, 3.6.1.19, 3.6.1.8
   H2O + ITP(3-) ⇌ H(+) + diphosphate(3-) + IMP(2-)  (intracellular)
   Genes: Halsa_0875
   KEGG R00720

51. IMP 1,2-hydrolase (decyclizing), EC 2.1.2.3, 3.5.4.10
   IMP(2-) + H2O ⇌ 5-formamido-1-(5-phospho-D-ribosyl)imidazole-4-carboxamide(2-)  (intracellular)
   Genes: Halsa_2246 or MetaCyc_GHYV_2312_MONOMER
   KEGG R01127

52. 10-Formyltetrahydrofolate:5'-phosphoribosyl-5-amino-4-imidazolecarboxamide formyltransferase, EC 2.1.2.3
   10-formyltetrahydrofolate(2-) + 5-amino-1-(5-phospho-D-ribosyl)imidazole-4-carboxamide(2-) ⇌ 5-formamido-1-(5-phospho-D-ribosyl)imidazole-4-carboxamide(2-) + (6S)-5,6,7,8-tetrahydrofolate  (intracellular)
   Genes: Halsa_2246 or Halsa_1963 or Halsa_2247 or MetaCyc_GHYV_2312_MONOMER
   KEGG R04560

53. 5-formaminoimidazole-4-carboxamide-1-beta-D-ribofuranosyl 5'-monophosphate synthetase, EC 6.3.4.-
   ATP + 5-amino-1-(5-phospho-D-ribosyl)imidazole-4-carboxamide(2-) + formate ⇌ 5-formamido-1-(5-phospho-D-ribosyl)imidazole-4-carboxamide(2-) + ADP + phosphate  (intracellular)
   Genes: Halsa_2246
   KEGG R06975

54. 10-Formyltetrahydrofolate:5'-phosphoribosylglycinamide formyltransferase, EC 2.1.2.2
   H(+) + N(2)-formyl-N(1)-(5-phospho-D-ribosyl)glycinamide(2-) + (6S)-5,6,7,8-tetrahydrofolate ⇌ 10-formyltetrahydrofolate(2-) + N(1)-(5-phospho-D-ribosyl)glycinamide(1-)  (intracellular)
   Genes: Halsa_2247 or Halsa_1963 or Halsa_2246 or MetaCyc_GHYV_2313_MONOMER
   KEGG R04325

55. 5-Phospho-D-ribosylamine:glycine ligase (ADP-forming), EC 6.3.4.13
   H(+) + N(1)-(5-phospho-D-ribosyl)glycinamide(1-) + ADP + phosphate ⇌ glycine + ATP + 5-phosphonato-D-ribosylaminium(1-)  (intracellular)
   Genes: Halsa_2254 or Halsa_2346 or MetaCyc_GHYV_120_MONOMER or MetaCyc_GHYV_2320_MONOMER or MetaCyc_GHYV_2413_MONOMER
   KEGG R04144

56. 5-Formiminotetrahydrofolate:glycine N-formiminotransferase, EC 2.1.2.4
   glycine + 5-formimidoyltetrahydrofolate(2-) ⇌ N-formimidoylglycine zwitterion + (6S)-5,6,7,8-tetrahydrofolate  (intracellular)
   Genes: MetaCyc_GHYV_460_MONOMER
   KEGG R02729

57. 5'-Inosinate phosphoribohydrolase, EC 3.2.2.12
   hypoxanthine + D-ribose 5-phosphate ⇌ IMP(2-) + H2O  (intracellular)
   Genes: Halsa_1697 or Halsa_1967
   KEGG R01128

58. XMP:pyrophosphate phosphoribosyltransferase, EC 2.4.2.22, 2.4.2.8
   9H-xanthine + 5-phosphoribosyl diphosphate ⇌ diphosphate(3-) + 5'-xanthylate(2-)  (intracellular)
   Genes: Halsa_1697 or Halsa_1967
   KEGG R02142

59. GMP:diphosphate 5-phospho-alpha-D-ribosyltransferase, EC 2.4.2.22, 2.4.2.7, 2.4.2.8
   guanine + 5-phosphoribosyl diphosphate ⇌ diphosphate(3-) + GMP(3-)  (intracellular)
   Genes: Halsa_1697 or Halsa_1967 or Halsa_1643 or MetaCyc_GHYV_1737_MONOMER or MetaCyc_GHYV_1738_MONOMER or MetaCyc_GHYV_2016_MONOMER
   KEGG R01229

60. Guanosine 5'-monophosphate phosphohydrolase, EC 3.1.3.1, 3.1.3.2, 3.1.3.25, 3.1.3.31, 3.1.3.5, 3.1.3.6, 3.6.1.11
   guanosine + phosphate ⇌ GMP(3-) + H2O  (intracellular)
   Genes: Halsa_1290 or MetaCyc_GHYV_946_MONOMER
   KEGG R01227

61. GTP diphosphohydrolase (diphosphate-forming), EC 3.5.4.25, 3.6.1.19, 3.6.1.55, 3.6.1.8, 3.6.1.9
   H2O + GTP ⇌ H(+) + diphosphate(3-) + GMP(3-)  (intracellular)
   Genes: Halsa_0875
   KEGG R00426

62. XTP pyrophosphohydrolase, EC 3.6.1.-, 3.6.1.19
   H(+) + diphosphate(3-) + 5'-xanthylate(2-) ⇌ XTP(3-) + H2O  (intracellular)
   Genes: Halsa_0875
   KEGG R02720

63. 2'-Deoxyinosine-5'-triphosphate pyrophosphohydrolase, EC 3.6.1.-, 3.6.1.19
   dITP + H2O ⇌ H(+) + diphosphate(3-) + dIMP  (intracellular)
   Genes: Halsa_0875
   KEGG R03531

64. 1-(5'-Phosphoribosyl)-5-amino-4-imidazolecarboxamide:pyrophosphate phosphoribosyltransferase, EC 2.4.2.7
   5-phosphoribosyl diphosphate + 5-amino-4-imidazolecarboxyamide ⇌ diphosphate(3-) + 5-amino-1-(5-phospho-D-ribosyl)imidazole-4-carboxamide(2-)  (intracellular)
   Genes: Halsa_1643
   KEGG R04378

65. 1-(5'-Phosphoribosyl)-5-amino-4-(N-succinocarboxamide)-imidazole AMP-lyase, EC 4.3.2.2
   (2S)-2-[5-amino-1-(5-O-phosphonato-beta-D-ribosyl)imidazole-4-carboxamido]succinate ⇌ 5-amino-1-(5-phospho-D-ribosyl)imidazole-4-carboxamide(2-) + fumarate(2-)  (intracellular)
   Genes: Halsa_2251 or Halsa_2348 or MetaCyc_GHYV_2415_MONOMER
   KEGG R04559

66. guanosine-3',5'-bis(diphosphate) 3'-diphosphohydrolase, EC 3.1.7.2
   H(+) + guanosine 3',5'-bis(diphosphate) + H2O ⇌ diphosphate(3-) + GDP(2-)  (intracellular)
   Genes: MetaCyc_GHYV_1681_MONOMER
   KEGG R00336

67. ATP:GDP phosphotransferase, EC 2.7.4.6, 2.7.4.8
   H(+) + GTP + ADP ⇌ ATP + GDP(2-)  (intracellular)
   Genes: Halsa_1816
   KEGG R00330

68. GTP phosphohydrolase, EC 3.6.1.15, 3.6.1.3, 3.6.1.5, 3.6.5.-, 3.6.5.1, 3.6.5.2, 3.6.5.3, 3.6.5.4, 3.6.5.5, 3.6.5.6, 3.6.5.n1
   H(+) + H2O + GTP ⇌ H(+) + GDP(2-) + phosphate  (intracellular)
   Genes: MetaCyc_GHYV_1575_MONOMER or MetaCyc_GHYV_1606_MONOMER or MetaCyc_GHYV_1125_MONOMER
   KEGG R00335

69. Xanthosine 5'-phosphate phosphohydrolase, EC 3.1.3.5
   H2O + 5'-xanthylate(2-) ⇌ xanthosine + phosphate  (intracellular)
   Genes: Halsa_1290 or MetaCyc_GHYV_946_MONOMER
   KEGG R02719

70. Xanthosine:orthophosphate ribosyltransferase, EC 2.4.2.-, 2.4.2.1
   9H-xanthine + alpha-D-ribose 1-phosphate(2-) ⇌ xanthosine + phosphate  (intracellular)
   Genes: Halsa_0963 or Halsa_1381 or MetaCyc_GHYV_976_MONOMER
   KEGG R02297

71. hypoxanthine:NAD+ oxidoreductase, EC 1.1.1.204, 1.17.1.4
   H2O + hypoxanthine + NAD(+) ⇌ H(+) + NADH(2-) + 9H-xanthine  (intracellular)
   Genes: Halsa_2108
   KEGG R01768

72. xanthine:NAD+ oxidoreductase, EC 1.1.1.204, 1.17.1.4
   H(+) + NADH(2-) + 7,9-dihydro-1H-purine-2,6,8(3H)-trione ⇌ 9H-xanthine + H2O + NAD(+)  (intracellular)
   Genes: Halsa_2108
   KEGG R02103

73. Hypoxanthine:oxygen oxidoreductase, EC 1.17.1.4, 1.17.3.2, 1.2.3.11
   H2O + hypoxanthine + dioxygen ⇌ 9H-xanthine + hydrogen peroxide  (intracellular)
   Genes: Halsa_2108
   KEGG R01769

74. Xanthine:oxygen oxidoreductase, EC 1.17.3.2
   hydrogen peroxide + 7,9-dihydro-1H-purine-2,6,8(3H)-trione ⇌ 9H-xanthine + H2O + dioxygen  (intracellular)
   Genes: Halsa_2108
   KEGG R02107

75. R02141, EC 3.5.2.-
   H(+) + 4-ureido-5-imidazole carboxylate ⇌ 9H-xanthine + H2O  (intracellular)
   KEGG R02141

76. inosine:phosphate alpha-D-ribosyltransferase, EC 2.4.2.1, 2.4.2.15, 2.4.2.44
   hypoxanthine + alpha-D-ribose 1-phosphate(2-) ⇌ inosine + phosphate  (intracellular)
   Genes: Halsa_0963 or Halsa_1381 or MetaCyc_GHYV_976_MONOMER
   KEGG R01863

77. ATP:D-ribose-5-phosphate diphosphotransferase, EC 2.7.6.1
   H(+) + AMP + 5-phosphoribosyl diphosphate ⇌ ATP + D-ribose 5-phosphate  (intracellular)
   Genes: Halsa_1213 or Halsa_1996 or MetaCyc_GHYV_1226_MONOMER or MetaCyc_GHYV_2061_MONOMER
   KEGG R01049

78. D-Ribose 1,5-phosphomutase, EC 5.4.2.2, 5.4.2.7
   alpha-D-ribose 1-phosphate(2-) ⇌ D-ribose 5-phosphate  (intracellular)
   Genes: Halsa_0449
   KEGG R01057

79. ADP-ribose ribophosphohydrolase, EC 3.6.1.-, 3.6.1.13, 3.6.1.21, 3.6.1.53
   H2O + ADP-D-ribose ⇌ 2 H(+) + AMP + D-ribose 5-phosphate  (intracellular)
   Genes: Halsa_1384
   KEGG R01054

80. 1-(5-Phosphoribosyl)-5-amino-4-carboxyimidazole:L-aspartate ligase (ADP-forming), EC 6.3.2.6
   H(+) + (2S)-2-[5-amino-1-(5-O-phosphonato-beta-D-ribosyl)imidazole-4-carboxamido]succinate + ADP + phosphate ⇌ ATP + L-aspartate(1-) + 5-amino-1-(5-phosphonato-D-ribosyl)imidazole-4-carboxylate  (intracellular)
   Genes: Halsa_0102 or Halsa_2250 or MetaCyc_GHYV_110_MONOMER or MetaCyc_GHYV_2316_MONOMER
   KEGG R04591

81. 5-carboxyamino-1-(5-phospho-D-ribosyl)imidazole carboxymutase, EC 5.4.99.18
   5-amino-1-(5-phosphonato-D-ribosyl)imidazole-4-carboxylate ⇌ 5-carboxylatoamino-1-(5-O-phosphonato-D-ribosyl)imidazole(3-)  (intracellular)
   Genes: Halsa_2252 or MetaCyc_GHYV_2318_MONOMER
   KEGG R07405

82. ATP:AMP phosphotransferase, EC 2.7.4.3
   AMP + ATP ⇌ 2 ADP  (intracellular)
   Genes: Halsa_1901 or MetaCyc_GHYV_1944_MONOMER
   KEGG R00127

83. guanosine 3'-diphosphate 5'-triphosphate 5'-phosphohydrolase, EC 3.6.1.11, 3.6.1.40
   2 H(+) + guanosine 3',5'-bis(diphosphate) + phosphate ⇌ H(+) + guanosine 3'-diphosphate 5'-triphosphate + H2O  (intracellular)
   Genes: Halsa_1969
   KEGG R03409

84. ATP:GTP 3'-diphosphotransferase, EC 2.7.6.5
   H(+) + AMP + guanosine 3'-diphosphate 5'-triphosphate ⇌ ATP + GTP  (intracellular)
   Genes: Halsa_1642 or MetaCyc_GHYV_1681_MONOMER
   KEGG R00429

85. ATP phosphohydrolase, EC 3.6.3.6
   H2O + ATP ⇌ H(+) + ADP + phosphate  (intracellular)
   Genes: Halsa_2100 or MetaCyc_GHYV_1918_MONOMER or MetaCyc_GHYV_1896_MONOMER or MetaCyc_GHYV_2015_MONOMER
   KEGG R00086

86. ATP:ADP phosphatransferase, EC 2.4.2.12, 2.7.4.6, 3.6.4.10
   ATP + ADP ⇌ ATP + ADP  (intracellular)
   Genes: Halsa_1816
   KEGG R00124

87. ATP:adenosine 5'-phosphotransferase, EC 2.7.1.20, 2.7.1.74
   H(+) + AMP + ADP ⇌ adenosine + ATP  (intracellular)
   Genes: Halsa_1290
   KEGG R00185

88. Adenosine 5'-monophosphate phosphohydrolase, EC 3.1.3.1, 3.1.3.2, 3.1.3.31, 3.1.3.5, 3.1.3.6, 3.6.1.11, 3.6.1.5, 3.6.1.9
   adenosine + phosphate ⇌ AMP + H2O  (intracellular)
   Genes: Halsa_1290 or MetaCyc_GHYV_946_MONOMER
   KEGG R00183

89. Adenosine:phosphate alpha-D-ribosyltransferase, EC 2.4.2.1, 2.4.2.28
   adenosine + phosphate ⇌ adenine + alpha-D-ribose 1-phosphate(2-)  (intracellular)
   Genes: Halsa_0963 or Halsa_1381 or MetaCyc_GHYV_976_MONOMER
   KEGG R01561

90. Adenosine ribohydrolase, EC 3.2.2.1, 3.2.2.7, 3.2.2.8
   H2O + adenosine ⇌ adenine + beta-D-ribose  (intracellular)
   Genes: Halsa_0963 or Halsa_1381
   KEGG R01245

91. guanosine:phosphate alpha-D-ribosyltransferase, EC 2.4.2.1, 2.4.2.15
   guanine + alpha-D-ribose 1-phosphate(2-) ⇌ guanosine + phosphate  (intracellular)
   Genes: Halsa_0963 or Halsa_1381
   KEGG R02147

92. (S)-ureidoglycolate urea-lyase (glyoxylate-forming), EC 4.3.2.3
   urea + glyoxylate ⇌ (-)-ureidoglycolate  (intracellular)
   Genes: MetaCyc_GHYV_192_MONOMER
   KEGG R00776